# Biosynthesis of secondary metabolites - Labrys sp. KNU-23 (part 3 of 3)
KEGG pathway lne01110
Organism: Labrys sp. KNU-23 (Prokaryotes > Bacteria > Alphaproteobacteria > Labrys)
Projected from a reference pathway through KEGG orthologs, so not all of it need apply to this organism.

Further reactions:
sn-Glycerol 3-phosphate <=> 1-Acyl-sn-glycerol 3-phosphate. Acyl phosphate + sn-Glycerol 3-phosphate <=> 1-Acyl-sn-glycerol 3-phosphate + Orthophosphate (R12241, EC 2.3.1.275). Catalysed by acyl phosphate:glycerol-3-phosphate acyltransferase: FZC33_00290, plsY (FZC33_10310).
D-Ribulose 5-phosphate <=> D-Xylulose 5-phosphate (R01529, EC 5.1.3.1). Catalysed by ribulose-phosphate 3-epimerase: FZC33_10365, FZC33_20085, FZC33_32035.
2-Polyprenyl-6-methoxyphenol <=> 2-Polyprenyl-6-methoxy-1,4-benzoquinone. 2-Polyprenyl-6-methoxyphenol + Oxygen <=> 2-Polyprenyl-6-methoxy-1,4-benzoquinone + H2O (R08773, EC 1.14.13.-). Catalysed by 2-octaprenyl-6-methoxyphenol hydroxylase: FZC33_09780, FZC33_16865.
2-Polyprenyl-6-methoxy-1,4-benzoquinone <=> 2-Polyprenyl-3-methyl-6-methoxy-1,4-benzoquinone. 2-Polyprenyl-6-methoxy-1,4-benzoquinone + S-Adenosyl-L-methionine <=> 2-Polyprenyl-3-methyl-6-methoxy-1,4-benzoquinone + S-Adenosyl-L-homocysteine (R08774). Catalysed by demethylmenaquinone methyltransferase / 2-methoxy-6-polyprenyl-1,4-benzoquinol methylase: ubiE.
D-Fructose 6-phosphate <=> D-Fructose 1,6-bisphosphate. ATP + D-Fructose 6-phosphate <=> ADP + D-Fructose 1,6-bisphosphate (R00756, EC 2.7.1.11). Catalysed by ATP-dependent phosphofructokinase / diphosphate-dependent phosphofructokinase: FZC33_14005.
D-Fructose 1,6-bisphosphate <=> Glycerone phosphate + D-Glyceraldehyde 3-phosphate (R01068, EC 4.1.2.13). Catalysed by fructose-bisphosphate aldolase, class I: FZC33_17805; fructose-bisphosphate aldolase, class II: FZC33_10385, FZC33_16055.
D-Glyceraldehyde 3-phosphate <=> Glycerone phosphate (R01015, EC 5.3.1.1). Catalysed by triosephosphate isomerase (TIM): FZC33_10965.
D-Glyceraldehyde 3-phosphate <=> 3-Phospho-D-glyceroyl phosphate. D-Glyceraldehyde 3-phosphate + Orthophosphate + NAD+ <=> 3-Phospho-D-glyceroyl phosphate + NADH + H+ (R01061, EC 1.2.1.12). Catalysed by glyceraldehyde 3-phosphate dehydrogenase (phosphorylating): gap (FZC33_16105).
D-Glyceraldehyde 3-phosphate + D-Fructose 6-phosphate <=> D-Erythrose 4-phosphate + D-Xylulose 5-phosphate. D-Fructose 6-phosphate + D-Glyceraldehyde 3-phosphate <=> D-Erythrose 4-phosphate + D-Xylulose 5-phosphate (R01067, EC 2.2.1.1). Catalysed by transketolase: FZC33_02070, FZC33_02075, tkt (FZC33_10390), tkt (FZC33_16110), tkt (FZC33_16680).
D-Glyceraldehyde 3-phosphate + Sedoheptulose 7-phosphate <=> D-Xylulose 5-phosphate + D-Ribose 5-phosphate. Sedoheptulose 7-phosphate + D-Glyceraldehyde 3-phosphate <=> D-Ribose 5-phosphate + D-Xylulose 5-phosphate (R01641, EC 2.2.1.1). Catalysed by transketolase: FZC33_02070, FZC33_02075, tkt.
D-Ribose 5-phosphate <=> 5-Phospho-alpha-D-ribose 1-diphosphate. ATP + D-Ribose 5-phosphate <=> AMP + 5-Phospho-alpha-D-ribose 1-diphosphate (R01049, EC 2.7.6.1). Catalysed by ribose-phosphate pyrophosphokinase: FZC33_28565.
D-Ribose 5-phosphate <=> D-Ribulose 5-phosphate (R01056, EC 5.3.1.6). Catalysed by ribose 5-phosphate isomerase A: rpiA (FZC33_06930), rpiA (FZC33_30130).
D-Glyceraldehyde 3-phosphate + Sedoheptulose 7-phosphate <=> D-Erythrose 4-phosphate + D-Fructose 6-phosphate. Sedoheptulose 7-phosphate + D-Glyceraldehyde 3-phosphate <=> D-Erythrose 4-phosphate + D-Fructose 6-phosphate (R08575, EC 2.2.1.2). Catalysed by transaldolase: tal (FZC33_29525).
D-Fructose 6-phosphate <=> D-Fructose 1,6-bisphosphate. D-Fructose 1,6-bisphosphate + H2O <=> D-Fructose 6-phosphate + Orthophosphate (R00762, EC 3.1.3.11). Catalysed by fructose-1,6-bisphosphatase I: FZC33_10400; fructose-1,6-bisphosphatase II / sedoheptulose-1,7-bisphosphatase: glpX (FZC33_33245).
D-Fructose 6-phosphate <=> D-Fructose 1,6-bisphosphate. Diphosphate + D-Fructose 6-phosphate <=> Orthophosphate + D-Fructose 1,6-bisphosphate (R00764, EC 2.7.1.90). Catalysed by ATP-dependent phosphofructokinase / diphosphate-dependent phosphofructokinase: FZC33_14005.
2-Oxoadipate <=> Glutaryl-CoA. 2-Oxoadipate + CoA + NAD+ <=> Glutaryl-CoA + CO2 + NADH + H+ (R01933, EC 1.2.1.-). Catalysed by dihydrolipoyl dehydrogenase: FZC33_25595, lpdA; 2-oxoglutarate dehydrogenase E2 component (dihydrolipoamide succinyltransferase): odhB.
Glutaryl-CoA <=> Crotonoyl-CoA. Glutaryl-CoA + Electron-transferring flavoprotein <=> Crotonoyl-CoA + Reduced electron-transferring flavoprotein + CO2 (R02488, EC 1.3.8.6). Catalysed by glutaryl-CoA dehydrogenase: FZC33_25235.
Indole <=> L-Tryptophan. L-Serine + Indole <=> L-Tryptophan + H2O (R00674, EC 4.2.1.20). Catalysed by tryptophan synthase alpha chain: FZC33_24525; tryptophan synthase beta chain: trpB.
S-Adenosyl-L-methionine <=> S-Adenosylmethioninamine. S-Adenosyl-L-methionine + H+ <=> S-Adenosylmethioninamine + CO2 (R00178, EC 4.1.1.50). Catalysed by S-adenosylmethionine decarboxylase: speD (FZC33_27805).
L-Arginine <=> Urea + L-Ornithine. L-Arginine + H2O <=> L-Ornithine + Urea (R00551, EC 3.5.3.1). Catalysed by arginase: rocF (FZC33_15375), FZC33_18175, FZC33_27525.
Urea <=> Urea-1-carboxylate. ATP + Urea + HCO3- <=> ADP + Orthophosphate + Urea-1-carboxylate (R00774, EC 6.3.4.6). Catalysed by urea/guanidine carboxylase: FZC33_04245.
Agmatine <=> Putrescine. Agmatine + H2O <=> Putrescine + Urea (R01157, EC 3.5.3.11). Catalysed by agmatinase: FZC33_09095, speB (FZC33_09575), speB (FZC33_12310), FZC33_33950.
Agmatine <=> N-Carbamoylputrescine. Agmatine + H2O <=> N-Carbamoylputrescine + Ammonia (R01416, EC 3.5.3.12). Catalysed by agmatine deiminase: aguA (FZC33_08550), FZC33_28755, FZC33_28760.
Propanoyl-CoA <=> (S)-Methylmalonyl-CoA. ATP + Propanoyl-CoA + HCO3- <=> ADP + Orthophosphate + (S)-Methylmalonyl-CoA (R01859, EC 6.4.1.3). Catalysed by propionyl-CoA carboxylase alpha subunit: FZC33_21920, FZC33_31580; propionyl-CoA carboxylase beta subunit: FZC33_21925, FZC33_31565; acetyl-CoA/propionyl-CoA/long-chain acyl-CoA carboxylase, biotin carboxylase, biotin carboxyl carrier protein: FZC33_27605.
Prephenate <=> 3-(4-Hydroxyphenyl)pyruvate. Prephenate + NAD+ <=> 3-(4-Hydroxyphenyl)pyruvate + CO2 + NADH + H+ (R01728, EC 1.3.1.12). Catalysed by cyclohexadieny/prephenate dehydrogenase: FZC33_18885.
Isocitrate <=> Oxalosuccinate. Isocitrate + NADP+ <=> Oxalosuccinate + NADPH + H+ (R01899, EC 1.1.1.42). Catalysed by isocitrate dehydrogenase: FZC33_31840, FZC33_31850.
Oxalosuccinate <=> 2-Oxoglutarate. Oxalosuccinate <=> 2-Oxoglutarate + CO2 (R00268, EC 1.1.1.42). Catalysed by isocitrate dehydrogenase: FZC33_31840, FZC33_31850.
(S)-Malate <=> Fumarate. (S)-Malate <=> Fumarate + H2O (R01082, EC 4.2.1.2). Catalysed by fumarate hydratase, class I: FZC33_31735; fumarate hydratase, class II: fumC (FZC33_12840).
D-Glucose 1-phosphate <=> alpha-D-Glucose 6-phosphate (R00959, EC 5.4.2.2). Catalysed by phosphoglucomutase: FZC33_29105.
alpha-D-Glucose 6-phosphate <=> beta-D-Glucose 6-phosphate (R02739, EC 5.3.1.9). Catalysed by glucose-6-phosphate isomerase: FZC33_29765; glucose-6-phosphate isomerase, archaeal: FZC33_16550.
beta-D-Glucose 6-phosphate <=> D-Glucono-1,5-lactone 6-phosphate. beta-D-Glucose 6-phosphate + NADP+ <=> D-Glucono-1,5-lactone 6-phosphate + NADPH + H+ (R02736, EC 1.1.1.363, 1.1.1.49). Catalysed by glucose-6-phosphate 1-dehydrogenase: zwf (FZC33_14905), zwf (FZC33_17780), zwf (FZC33_34180).
D-Glucono-1,5-lactone 6-phosphate <=> 6-Phospho-D-gluconate. D-Glucono-1,5-lactone 6-phosphate + H2O <=> 6-Phospho-D-gluconate (R02035, EC 3.1.1.31). Catalysed by 6-phosphogluconolactonase: pgl (FZC33_34175); 6-phosphogluconolactonase: FZC33_33005.
6-Phospho-D-gluconate <=> D-Ribulose 5-phosphate. 6-Phospho-D-gluconate + NADP+ <=> D-Ribulose 5-phosphate + CO2 + NADPH + H+ (R01528, EC 1.1.1.44). Catalysed by 6-phosphogluconate dehydrogenase: gndA (FZC33_27140), gnd (FZC33_34185).
6-Phospho-D-gluconate <=> D-Ribulose 5-phosphate. 6-Phospho-D-gluconate + NAD+ <=> D-Ribulose 5-phosphate + CO2 + NADH + H+ (R10221, EC 1.1.1.343). Catalysed by 6-phosphogluconate dehydrogenase: gndA, gnd.
beta-D-Glucose 6-phosphate <=> D-Glucono-1,5-lactone 6-phosphate. beta-D-Glucose 6-phosphate + NAD+ <=> D-Glucono-1,5-lactone 6-phosphate + NADH + H+ (R10907, EC 1.1.1.363). Catalysed by glucose-6-phosphate 1-dehydrogenase: zwf.
alpha-D-Glucose 6-phosphate <=> beta-D-Fructose 6-phosphate (R02740, EC 5.3.1.9). Catalysed by glucose-6-phosphate isomerase: FZC33_29765; glucose-6-phosphate isomerase, archaeal: FZC33_16550.
alpha-D-Glucose 6-phosphate <=> D-Fructose 6-phosphate (R13199, EC 5.3.1.9). Catalysed by glucose-6-phosphate isomerase: FZC33_29765; glucose-6-phosphate isomerase, archaeal: FZC33_16550.
D-Glucose 1-phosphate <=> D-Glucose 6-phosphate (R08639, EC 5.4.2.2). Catalysed by phosphoglucomutase: FZC33_29105.
D-Glucose 6-phosphate <=> D-Glucose. ATP + D-Glucose <=> ADP + D-Glucose 6-phosphate (R00299, EC 2.7.1.2). Catalysed by glucokinase: FZC33_19220; glucokinase: FZC33_20090.
D-Glucono-1,5-lactone <=> D-Gluconic acid. D-Glucono-1,5-lactone + H2O <=> D-Gluconic acid (R01519, EC 3.1.1.17). Catalysed by gluconolactonase: FZC33_05660, FZC33_24550.
D-Gluconic acid <=> 6-Phospho-D-gluconate. ATP + D-Gluconic acid <=> ADP + 6-Phospho-D-gluconate (R01737, EC 2.7.1.12). Catalysed by gluconokinase: FZC33_14360.
D-Glucose <=> D-Glucono-1,5-lactone. D-Glucose + Ubiquinone <=> D-Glucono-1,5-lactone + Ubiquinol (R06620, EC 1.1.5.2). Catalysed by quinoprotein glucose dehydrogenase: FZC33_05705.
D-Glucose 6-phosphate <=> D-Fructose 6-phosphate (R00771, EC 5.3.1.9). Catalysed by glucose-6-phosphate isomerase: FZC33_29765; glucose-6-phosphate isomerase, archaeal: FZC33_16550.
1D-myo-Inositol 3-phosphate <=> myo-Inositol. 1D-myo-Inositol 3-phosphate + H2O <=> myo-Inositol + Orthophosphate (R01187, EC 3.1.3.25). Catalysed by myo-inositol-1(or 4)-monophosphatase: FZC33_12270, FZC33_14980, FZC33_16035, FZC33_19755, FZC33_33500.
myo-Inositol <=> 2,4,6/3,5-Pentahydroxycyclohexanone. myo-Inositol + NAD+ <=> 2,4,6/3,5-Pentahydroxycyclohexanone + NADH + H+ (R01183, EC 1.1.1.18). Catalysed by myo-inositol 2-dehydrogenase / D-chiro-inositol 1-dehydrogenase: FZC33_02685, iolG (FZC33_06570), iolG (FZC33_06835), FZC33_06850, iolG (FZC33_12650).
Starch <=> D-Glucose 1-phosphate. Starch + Orthophosphate <=> Amylose + D-Glucose 1-phosphate (R02111, EC 2.4.1.1). Catalysed by glycogen phosphorylase: FZC33_29040.
L-Homoserine <=> O-Succinyl-L-homoserine. Succinyl-CoA + L-Homoserine <=> CoA + O-Succinyl-L-homoserine (R01777, EC 2.3.1.46). Catalysed by homoserine O-acetyltransferase/O-succinyltransferase: FZC33_19620, FZC33_33745; homoserine O-succinyltransferase/O-acetyltransferase: FZC33_31695.
O-Succinyl-L-homoserine <=> Succinate + L-Cystathionine. O-Succinyl-L-homoserine + L-Cysteine <=> L-Cystathionine + Succinate (R03260, EC 2.5.1.48). Catalysed by cystathionine gamma-synthase: metB (FZC33_22695).
Succinate <=> Succinyl-CoA. ATP + Succinate + CoA <=> ADP + Orthophosphate + Succinyl-CoA (R00405, EC 6.2.1.5). Catalysed by succinyl-CoA synthetase alpha subunit: sucD (FZC33_15760), sucD (FZC33_15800), sucD (FZC33_25580); succinyl-CoA synthetase beta subunit: sucC (FZC33_15765), sucC (FZC33_15795), sucC (FZC33_25575).
Succinate <=> Fumarate. Quinone + Succinate <=> Hydroquinone + Fumarate (R02164, EC 1.3.5.1). Catalysed by succinate dehydrogenase flavoprotein subunit: FZC33_20625; succinate dehydrogenase iron-sulfur subunit: FZC33_20630; succinate dehydrogenase cytochrome b subunit: sdhC (FZC33_20615); succinate dehydrogenase membrane anchor subunit: sdhD (FZC33_20620).
L-Threonine <=> Glycine. L-Threonine <=> Glycine + Acetaldehyde (R00751, EC 4.1.2.48). Catalysed by threonine aldolase: FZC33_20950.
L-Threonine <=> 2-Oxobutanoate. L-Threonine <=> 2-Oxobutanoate + Ammonia (R00996, EC 4.3.1.19). Catalysed by threonine dehydratase: FZC33_07020, ilvA, FZC33_20855, FZC33_26880, eutB.
beta-Citronellol <=> (R)-(+)-Citronellal. beta-Citronellol + NAD+ <=> (R)-(+)-Citronellal + NADH + H+ (R10125, EC 1.1.1.-). Catalysed by citronellol/citronellal dehydrogenase: FZC33_14300.
Penicillin <=> 6-Aminopenicillanate. Penicillin + H2O <=> Carboxylate + 6-Aminopenicillanate (R02170, EC 3.5.1.11). Catalysed by penicillin G amidase: FZC33_03330.
Penicillin <=> Penicilloic acid. Penicillin + H2O <=> Penicilloic acid (R06363, EC 3.5.2.6). Catalysed by beta-lactamase class A: bla (FZC33_08165).
Fe-coproporphyrin III <=> Coproporphyrin III. Fe-coproporphyrin III + 2 H+ <=> Coproporphyrin III + Fe2+ (R11329, EC 4.99.1.9). Catalysed by protoporphyrin/coproporphyrin ferrochelatase: FZC33_20920.
Aminofructose 6-phosphate <=> Iminoerythrose 4-phosphate. Aminofructose 6-phosphate + D-Ribose 5-phosphate <=> Iminoerythrose 4-phosphate + Sedoheptulose 7-phosphate (R06590, EC 2.2.1.1). Catalysed by transketolase: FZC33_02070, FZC33_02075, tkt.
AMP <=> ADP. ATP + AMP <=> 2 ADP (R00127, EC 2.7.4.3). Catalysed by adenylate kinase: FZC33_31455.
IMP <=> 1-(5'-Phosphoribosyl)-5-formamido-4-imidazolecarboxamide. IMP + H2O <=> 1-(5'-Phosphoribosyl)-5-formamido-4-imidazolecarboxamide (R01127, EC 3.5.4.10). Catalysed by phosphoribosylaminoimidazolecarboxamide formyltransferase / IMP cyclohydrolase: purH (FZC33_18990).
IMP <=> Xanthosine 5'-phosphate. IMP + NAD+ + H2O <=> Xanthosine 5'-phosphate + NADH + H+ (R01130, EC 1.1.1.205). Catalysed by IMP dehydrogenase: guaB (FZC33_33525).
Xanthosine 5'-phosphate <=> Xanthine. Xanthosine 5'-phosphate + Diphosphate <=> Xanthine + 5-Phospho-alpha-D-ribose 1-diphosphate (R02142, EC 2.4.2.22, 2.4.2.8). Catalysed by hypoxanthine phosphoribosyltransferase: hpt (FZC33_19855); xanthine phosphoribosyltransferase: FZC33_32280.
Xanthosine 5'-phosphate <=> Xanthosine. Xanthosine 5'-phosphate + H2O <=> Xanthosine + Orthophosphate (R02719, EC 3.1.3.5). Catalysed by 5'/3'-nucleotidase: surE (FZC33_10025); 5'-nucleotidase / UDP-sugar diphosphatase: FZC33_16840.
Xanthosine <=> Xanthine. Xanthosine + H2O <=> Xanthine + D-Ribose (R02143, EC 3.2.2.1). Catalysed by purine nucleosidase: FZC33_25635.
L-Asparagine <=> L-Aspartate. L-Asparagine + H2O <=> L-Aspartate + Ammonia (R00485, EC 3.5.1.1). Catalysed by L-asparaginase: FZC33_31970.
Sulfate <=> Adenylyl sulfate. ATP + Sulfate <=> Diphosphate + Adenylyl sulfate (R00529, EC 2.7.7.4). Catalysed by bifunctional enzyme CysN/CysC: cysN (FZC33_22725); sulfate adenylyltransferase subunit 2: cysD (FZC33_22720).
L-Asparagine <=> L-Aspartate. ATP + L-Aspartate + L-Glutamine + H2O <=> AMP + Diphosphate + L-Asparagine + L-Glutamate (R00578, EC 6.3.5.4). Catalysed by asparagine synthase (glutamine-hydrolysing): asnB (FZC33_05535).
N-Acetylornithine <=> L-Ornithine. N-Acetylornithine + H2O <=> Acetate + L-Ornithine (R00669, EC 3.5.1.16). Catalysed by acetylornithine deacetylase: FZC33_07405, argE (FZC33_08770), argE (FZC33_26940).
Ethanol <=> Acetaldehyde. Ethanol + NAD+ <=> Acetaldehyde + NADH + H+ (R00754, EC 1.1.1.1). Catalysed by S-(hydroxymethyl)glutathione dehydrogenase / alcohol dehydrogenase: FZC33_24725; alcohol dehydrogenase, propanol-preferring: FZC33_01400, FZC33_02875.
5-Phosphoribosylamine <=> 5-Phospho-alpha-D-ribose 1-diphosphate. 5-Phosphoribosylamine + Diphosphate + L-Glutamate <=> L-Glutamine + 5-Phospho-alpha-D-ribose 1-diphosphate + H2O (R01072, EC 2.4.2.14). Catalysed by amidophosphoribosyltransferase: FZC33_34265.
L-Leucine <=> 4-Methyl-2-oxopentanoate. L-Leucine + 2-Oxoglutarate <=> 4-Methyl-2-oxopentanoate + L-Glutamate (R01090, EC 2.6.1.42). Catalysed by branched-chain amino acid aminotransferase: FZC33_28665, FZC33_31650.
Butanoyl-CoA <=> Crotonoyl-CoA. Butanoyl-CoA + FAD <=> FADH2 + Crotonoyl-CoA (R01175, EC 1.3.8.7). Catalysed by acyl-CoA dehydrogenase: FZC33_23955.
alpha-D-Glucose <=> beta-D-Glucose (R01602, EC 5.1.3.3). Catalysed by aldose 1-epimerase: FZC33_05875, FZC33_29165.
beta-D-Glucose <=> beta-D-Glucose 6-phosphate. ATP + beta-D-Glucose <=> ADP + beta-D-Glucose 6-phosphate (R01600, EC 2.7.1.2). Catalysed by glucokinase: FZC33_19220; glucokinase: FZC33_20090.
beta-D-Glucose <=> beta-D-Glucose 6-phosphate. Polyphosphate + beta-D-Glucose <=> Polyphosphate + beta-D-Glucose 6-phosphate (R02187, EC 2.7.1.63). Catalysed by polyphosphate glucokinase: FZC33_27985.
Apo-[acyl-carrier protein] <=> Acyl-carrier protein. CoA + Apo-[acyl-carrier protein] <=> Adenosine 3',5'-bisphosphate + Acyl-carrier protein (R01625, EC 2.7.8.7). Catalysed by holo-[acyl-carrier protein] synthase: FZC33_31215.
alpha-D-Glucose <=> alpha-D-Glucose 6-phosphate. ATP + alpha-D-Glucose <=> ADP + alpha-D-Glucose 6-phosphate (R01786, EC 2.7.1.2). Catalysed by glucokinase: FZC33_19220; glucokinase: FZC33_20090.
(S)-3-Hydroxybutanoyl-CoA <=> Acetoacetyl-CoA. (S)-3-Hydroxybutanoyl-CoA + NAD+ <=> Acetoacetyl-CoA + NADH + H+ (R01975, EC 1.1.1.35). Catalysed by 3-hydroxyacyl-CoA dehydrogenase / enoyl-CoA hydratase / 3-hydroxybutyryl-CoA epimerase: FZC33_25940.
alpha-D-Glucose <=> alpha-D-Glucose 6-phosphate. Polyphosphate + alpha-D-Glucose <=> Polyphosphate + alpha-D-Glucose 6-phosphate (R02189, EC 2.7.1.63). Catalysed by polyphosphate glucokinase: FZC33_27985.
N-Acetylornithine <=> N-Acetyl-L-glutamate 5-semialdehyde. N-Acetylornithine + 2-Oxoglutarate <=> N-Acetyl-L-glutamate 5-semialdehyde + L-Glutamate (R02283, EC 2.6.1.11). Catalysed by acetylornithine/N-succinyldiaminopimelate aminotransferase: FZC33_26925.
Prunasin <=> Mandelonitrile. Prunasin + H2O <=> Mandelonitrile + D-Glucose (R02558, EC 3.2.1.21). Catalysed by beta-glucosidase: FZC33_08560; beta-glucosidase: FZC33_15585.
(R,R)-Butane-2,3-diol <=> (R)-Acetoin. (R,R)-Butane-2,3-diol + NAD+ <=> (R)-Acetoin + NADH + H+ (R02946, EC 1.1.1.4). Catalysed by (R,R)-butanediol dehydrogenase / meso-butanediol dehydrogenase / diacetyl reductase: FZC33_08925, FZC33_19715; meso-butanediol dehydrogenase / (S,S)-butanediol dehydrogenase / diacetyl reductase: FZC33_02090, FZC33_24120.
Prunasin <=> Amygdalin. Prunasin + D-Glucose <=> Amygdalin + H2O (R02985, EC 3.2.1.21). Catalysed by beta-glucosidase: FZC33_08560; beta-glucosidase: FZC33_15585.
(S)-3-Hydroxybutanoyl-CoA <=> Crotonoyl-CoA. (S)-3-Hydroxybutanoyl-CoA <=> Crotonoyl-CoA + H2O (R03026, EC 4.2.1.150, 4.2.1.17). Catalysed by enoyl-CoA hydratase: FZC33_29600; short-chain-enoyl-CoA hydratase: FZC33_02865, FZC33_28050; 3-hydroxyacyl-CoA dehydrogenase / enoyl-CoA hydratase / 3-hydroxybutyryl-CoA epimerase: FZC33_25940.
(S)-2-Methylbutanoyl-CoA <=> 2-Methylbut-2-enoyl-CoA. (S)-2-Methylbutanoyl-CoA + Acceptor <=> 2-Methylbut-2-enoyl-CoA + Reduced acceptor (R03172, EC 1.3.8.7). Catalysed by acyl-CoA dehydrogenase: FZC33_23955.
Links (S)-2-Methylbutanoyl-CoA and CoA. (S)-2-Methylbutanoyl-CoA + Enzyme N6-(dihydrolipoyl)lysine <=> CoA + [Dihydrolipoyllysine-residue (2-methylpropanoyl)transferase] S-(2-methylbutanoyl)dihydrolipoyllysine (R03174, EC 2.3.1.168). Catalysed by 2-oxoisovalerate dehydrogenase E2 component (dihydrolipoyl transacylase): FZC33_10490.
(S,S)-Butane-2,3-diol <=> (S)-Acetoin. (S,S)-Butane-2,3-diol + NAD+ <=> (S)-Acetoin + NADH + H+ (R03707, EC 1.1.1.76). Catalysed by meso-butanediol dehydrogenase / (S,S)-butanediol dehydrogenase / diacetyl reductase: FZC33_02090, FZC33_24120; meso-butanediol dehydrogenase / (S,S)-butanediol dehydrogenase / diacetyl reductase: FZC33_07770.
5-Phosphoribosylamine <=> 5'-Phosphoribosylglycinamide. ATP + 5-Phosphoribosylamine + Glycine <=> ADP + Orthophosphate + 5'-Phosphoribosylglycinamide (R04144, EC 6.3.4.13). Catalysed by phosphoribosylamine---glycine ligase: purD (FZC33_27725).
5'-Phosphoribosylglycinamide <=> 5'-Phosphoribosyl-N-formylglycinamide. 10-Formyltetrahydrofolate + 5'-Phosphoribosylglycinamide <=> Tetrahydrofolate + 5'-Phosphoribosyl-N-formylglycinamide (R04325, EC 2.1.2.2). Catalysed by phosphoribosylglycinamide formyltransferase 1: FZC33_12300.
5'-Phosphoribosyl-N-formylglycinamide <=> 2-(Formamido)-N1-(5'-phosphoribosyl)acetamidine. ATP + 5'-Phosphoribosyl-N-formylglycinamide + L-Glutamine + H2O <=> ADP + Orthophosphate + 2-(Formamido)-N1-(5'-phosphoribosyl)acetamidine + L-Glutamate (R04463, EC 6.3.5.3). Catalysed by phosphoribosylformylglycinamidine synthase subunit PurS: purS (FZC33_31995); phosphoribosylformylglycinamidine synthase subunit PurQ / glutaminase: purQ; phosphoribosylformylglycinamidine synthase subunit PurL: purL (FZC33_31945).
2-(Formamido)-N1-(5'-phosphoribosyl)acetamidine <=> Aminoimidazole ribotide. ATP + 2-(Formamido)-N1-(5'-phosphoribosyl)acetamidine <=> ADP + Orthophosphate + Aminoimidazole ribotide (R04208, EC 6.3.3.1). Catalysed by phosphoribosylformylglycinamidine cyclo-ligase: FZC33_12305.
Aminoimidazole ribotide <=> 5-Carboxyamino-1-(5-phospho-D-ribosyl)imidazole. ATP + Aminoimidazole ribotide + HCO3- <=> ADP + Orthophosphate + 5-Carboxyamino-1-(5-phospho-D-ribosyl)imidazole (R07404, EC 6.3.4.18). Catalysed by 5-(carboxyamino)imidazole ribonucleotide synthase: FZC33_16420.
5-Carboxyamino-1-(5-phospho-D-ribosyl)imidazole <=> 1-(5-Phospho-D-ribosyl)-5-amino-4-imidazolecarboxylate (R07405, EC 5.4.99.18). Catalysed by 5-(carboxyamino)imidazole ribonucleotide mutase: purE (FZC33_16415).
1-(5-Phospho-D-ribosyl)-5-amino-4-imidazolecarboxylate <=> 1-(5'-Phosphoribosyl)-5-amino-4-(N-succinocarboxamide)-imidazole. ATP + 1-(5-Phospho-D-ribosyl)-5-amino-4-imidazolecarboxylate + L-Aspartate <=> ADP + Orthophosphate + 1-(5'-Phosphoribosyl)-5-amino-4-(N-succinocarboxamide)-imidazole (R04591, EC 6.3.2.6). Catalysed by phosphoribosylaminoimidazole-succinocarboxamide synthase: FZC33_22060, FZC33_32010.
1-(5'-Phosphoribosyl)-5-amino-4-(N-succinocarboxamide)-imidazole <=> 1-(5'-Phosphoribosyl)-5-amino-4-imidazolecarboxamide. 1-(5'-Phosphoribosyl)-5-amino-4-(N-succinocarboxamide)-imidazole <=> Fumarate + 1-(5'-Phosphoribosyl)-5-amino-4-imidazolecarboxamide (R04559, EC 4.3.2.2). Catalysed by adenylosuccinate lyase: FZC33_32030.
1-(5'-Phosphoribosyl)-5-amino-4-imidazolecarboxamide <=> 1-(5'-Phosphoribosyl)-5-formamido-4-imidazolecarboxamide. 10-Formyltetrahydrofolate + 1-(5'-Phosphoribosyl)-5-amino-4-imidazolecarboxamide <=> Tetrahydrofolate + 1-(5'-Phosphoribosyl)-5-formamido-4-imidazolecarboxamide (R04560, EC 2.1.2.3). Catalysed by phosphoribosylaminoimidazolecarboxamide formyltransferase / IMP cyclohydrolase: purH.
(2S,3S)-3-Hydroxy-2-methylbutanoyl-CoA <=> 2-Methylacetoacetyl-CoA. (2S,3S)-3-Hydroxy-2-methylbutanoyl-CoA + NAD+ <=> 2-Methylacetoacetyl-CoA + NADH + H+ (R04203, EC 1.1.1.35). Catalysed by 3-hydroxyacyl-CoA dehydrogenase / enoyl-CoA hydratase / 3-hydroxybutyryl-CoA epimerase: FZC33_25940.
(2S,3S)-3-Hydroxy-2-methylbutanoyl-CoA <=> 2-Methylbut-2-enoyl-CoA. (2S,3S)-3-Hydroxy-2-methylbutanoyl-CoA <=> 2-Methylbut-2-enoyl-CoA + H2O (R04204, EC 4.2.1.17). Catalysed by enoyl-CoA hydratase: FZC33_29600; 3-hydroxyacyl-CoA dehydrogenase / enoyl-CoA hydratase / 3-hydroxybutyryl-CoA epimerase: FZC33_25940.
2-Octaprenyl-6-methoxy-1,4-benzoquinone <=> 2-Octaprenyl-3-methyl-6-methoxy-1,4-benzoquinone. 2-Octaprenyl-6-methoxy-1,4-benzoquinone + S-Adenosyl-L-methionine <=> 2-Octaprenyl-3-methyl-6-methoxy-1,4-benzoquinone + S-Adenosyl-L-homocysteine (R04990). Catalysed by demethylmenaquinone methyltransferase / 2-methoxy-6-polyprenyl-1,4-benzoquinol methylase: ubiE.
2-Octaprenyl-3-methyl-5-hydroxy-6-methoxy-1,4-benzoquinone <=> Ubiquinone-8. 2-Octaprenyl-3-methyl-5-hydroxy-6-methoxy-1,4-benzoquinone + S-Adenosyl-L-methionine <=> Ubiquinone-8 + S-Adenosyl-L-homocysteine (R05614, EC 2.1.1.64). Catalysed by 2-polyprenyl-6-hydroxyphenyl methylase / 3-demethylubiquinone-9 3-methyltransferase: ubiG.
meso-2,3-Butanediol <=> (S)-Acetoin. meso-2,3-Butanediol + NAD+ <=> (S)-Acetoin + NADH + H+ (R10504, EC 1.1.1.-). Catalysed by (R,R)-butanediol dehydrogenase / meso-butanediol dehydrogenase / diacetyl reductase: FZC33_08925, FZC33_19715.
meso-2,3-Butanediol <=> (R)-Acetoin. meso-2,3-Butanediol + NAD+ <=> (R)-Acetoin + NADH + H+ (R10505, EC 1.1.1.-). Catalysed by meso-butanediol dehydrogenase / (S,S)-butanediol dehydrogenase / diacetyl reductase: FZC33_02090, FZC33_24120; meso-butanediol dehydrogenase / (S,S)-butanediol dehydrogenase / diacetyl reductase: FZC33_07770.
Very-long-chain acyl-CoA <=> Very-long-chain alpha-carboxyacyl-CoA. ATP + Very-long-chain acyl-CoA + HCO3- <=> ADP + Orthophosphate + Very-long-chain alpha-carboxyacyl-CoA (R13256, EC 6.4.1.-). Catalysed by acetyl-CoA/propionyl-CoA/long-chain acyl-CoA carboxylase, biotin carboxylase, biotin carboxyl carrier protein: FZC33_27605.
UDP-glucose <=> D-Glucose 1-phosphate. UTP + D-Glucose 1-phosphate <=> Diphosphate + UDP-glucose (R00289, EC 2.7.7.9). Catalysed by UTP--glucose-1-phosphate uridylyltransferase: galU (FZC33_15235).
D-Fructose <=> D-Fructose 6-phosphate. ATP + D-Fructose <=> ADP + D-Fructose 6-phosphate (R00760, EC 2.7.1.4). Catalysed by fructokinase: FZC33_10690.
UDP-glucose <=> alpha,alpha'-Trehalose 6-phosphate. UDP-glucose + alpha-D-Glucose 6-phosphate <=> UDP + alpha,alpha'-Trehalose 6-phosphate (R02737, EC 2.4.1.15). Catalysed by trehalose 6-phosphate synthase: otsA (FZC33_04450).
alpha,alpha'-Trehalose 6-phosphate <=> alpha,alpha-Trehalose. alpha,alpha'-Trehalose 6-phosphate + H2O <=> alpha,alpha-Trehalose + Orthophosphate (R02778, EC 3.1.3.12). Catalysed by trehalose 6-phosphate phosphatase: otsB (FZC33_04445).
(S)-3-Methyl-2-oxopentanoic acid + Enzyme N6-(lipoyl)lysine <=> [Dihydrolipoyllysine-residue (2-methylpropanoyl)transferase] S-(2-methylbutanoyl)dihydrolipoyllysine + CO2 (R04225, EC 1.2.4.4). Catalysed by 2-oxoisovalerate dehydrogenase E1 component subunit alpha: FZC33_10500; 2-oxoisovalerate dehydrogenase E1 component subunit beta: FZC33_10495.
Prephytoene diphosphate <=> all-trans-Phytoene + Diphosphate (R07270, EC 2.5.1.32). Catalysed by 15-cis-phytoene synthase: FZC33_09980.
Enzyme N6-(dihydrolipoyl)lysine + NAD+ <=> Enzyme N6-(lipoyl)lysine + NADH + H+ (R07618, EC 1.8.1.4). Catalysed by dihydrolipoyl dehydrogenase: FZC33_25595, lpdA.

Other genes on the map:
FZC33_14850: pyruvate, phosphate dikinase [K01006; EC 2.7.9.1]
plsX (FZC33_12480): phosphate acyltransferase PlsX [K03621; EC 2.3.1.274]
aguB (FZC33_26000): N-carbamoylputrescine amidase [K12251; EC 3.5.1.53]
aguB (FZC33_28750): N-carbamoylputrescine amidase [K12251; EC 3.5.1.53]

Modules complete in this genome:
Valine/isoleucine biosynthesis, pyruvate => valine / 2-oxobutanoate => isoleucine (M00019)
Cysteine biosynthesis, serine => cysteine (M00021)
Shikimate pathway, phosphoenolpyruvate + erythrose-4P => chorismate (M00022)
Tryptophan biosynthesis, chorismate => tryptophan (M00023)
Histidine biosynthesis, PRPP => histidine (M00026)
Glyoxylate cycle (M00012)
Threonine biosynthesis, aspartate => homoserine => threonine (M00018)
Trehalose biosynthesis, D-glucose-1P => trehalose (M00565)
Leucine biosynthesis, 2-oxoisovalerate => 2-oxoisocaproate (M00432)
dTDP-L-Rha biosynthesis, Glc-1P => dTDP-L-Rha (M00793)
Aerobactin biosynthesis, lysine => aerobactin (M00918)
